Riboflavin metabolism in Streptococcus sanguinis (strain SK36)
Subsystem of Path2Models BMID000000140226, a genome-scale metabolic model of Streptococcus sanguinis (strain SK36). It holds 4 reactions and 5 genes.
The model assigns no subsystems; reactions are grouped by the KEGG pathway of their KEGG reaction, so a group may be only a fragment of its pathway. Arrows are two-way because the pipeline did not curate directions.

- H(+) + ATP + flavin mononucleotide <=> diphosphate(3-) + FAD in the intracellular. ATP:FMN adenylyltransferase (EC 2.7.7.2), encoded by SSA_0936. KEGG R00161.
- H(+) + flavin mononucleotide + ADP <=> riboflavin + ATP in the intracellular. ATP:riboflavin 5'-phosphotransferase (EC 2.7.1.26), encoded by SSA_0936 or MetaCyc_GHEN_930_MONOMER. KEGG R00549.
- H(+) + CDP + flavin mononucleotide <=> riboflavin + CTP(3-) in the intracellular. CTP:riboflavin 5'-phosphotransferase (EC 2.7.1.161), encoded by SSA_0936. KEGG R08574.
- 2 H(+) + flavin mononucleotide + NADPH <=> FMNH2 + NADP(+) in the intracellular. FMNH2:NADP+ oxidoreductase (EC 1.5.1.-, 1.5.1.29, 1.5.1.38, 1.5.1.39), encoded by MetaCyc_GHEN_1765_MONOMER or MetaCyc_GHEN_1107_MONOMER or MetaCyc_GHEN_1361_MONOMER. KEGG R05706.

Genes: SSA_0936, MetaCyc_GHEN_930_MONOMER, MetaCyc_GHEN_1765_MONOMER, MetaCyc_GHEN_1107_MONOMER, MetaCyc_GHEN_1361_MONOMER